# Cardiolipin Biosynthesis CL(i-12:0/i-15:0/i-17:0/a-25:0)[rac] (SMP0564926)

Organism: Bos taurus
Category: Metabolite Pathway / Metabolic
Propagated by homology from SMP0433839

## Summary
Cardiolipin (CL) is an important component of the inner mitochondrial membrane where it constitutes about 20% of the total lipid composition. It is essential for the optimal function of numerous enzymes that are involved in mitochondrial energy metabolism (Wikipedia). Cardiolipin biosynthesis occurs mainly in the mitochondria, but there also exists an alternative synthesis route for CDP-diacylglycerol that takes place in the endoplasmic reticulum. This second route may supplement this pathway. All membrane-localized enzymes are coloured dark green in the image. First, dihydroxyacetone phosphate (or glycerone phosphate) from glycolysis is used by the cytosolic enzyme glycerol-3-phosphate dehydrogenase [NAD(+)] to synthesize sn-glycerol 3-phosphate. Second, the mitochondrial outer membrane enzyme glycerol-3-phosphate acyltransferase esterifies an acyl-group to the sn-1 position of sn-glycerol 3-phosphate to form 1-acyl-sn-glycerol 3-phosphate (lysophosphatidic acid or LPA). Third, the enzyme 1-acyl-sn-glycerol-3-phosphate acyltransferase converts LPA into phosphatidic acid (PA or 1,2-diacyl-sn-glycerol 3-phosphate) by esterifying an acyl-group to the sn-2 position of the glycerol backbone. PA is then transferred to the inner mitochondrial membrane to continue cardiolipin synthesis. Fourth, magnesium-dependent phosphatidate cytidylyltransferase catalyzes the conversion of PA into CDP-diacylglycerol. Fifth, CDP-diacylglycerol--glycerol-3-phosphate 3-phosphatidyltransferase synthesizes phosphatidylglycerophosphate (PGP). Sixth, phosphatidylglycerophosphatase and protein-tyrosine phosphatase dephosphorylates PGP to form phosphatidylglycerol (PG). Last, cardiolipin synthase catalyzes the synthesis of cardiolipin by transferring a phosphatidyl group from a second CDP-diacylglycerol to PG. It requires a divalent metal cation cofactor.

## References
PMID 16305752, PMID 16276094, PMID 19393038